Valine, leucine and isoleucine biosynthesis in Mycobacterium tuberculosis H37Rv
Subsystem of sMtb2.0 (guisantagui/thesisRepo), a genome-scale metabolic model of Mycobacterium tuberculosis H37Rv. It holds 8 reactions and 9 genes.

1. LEUB, EC 1.1.1.85
   (2R,3S)-3-Isoproylmalate + NAD+ → H+ + NADH + (2S)-2-Isopropyl-3-oxosuccinate  (cytoplasm)
   Genes: leuB [Rv2995c]

2. LEUC2, EC 4.2.1.33
   (2R,3S)-3-Isoproylmalate ⇌ H2O + 2-Isopropylmaleate  (cytoplasm)
   Genes: leuC [Rv2988c] and leuD [Rv2987c]

3. LEUC1, EC 4.2.1.33
   H2O + 2-Isopropylmaleate ⇌ alpha-Isopropylmalate  (cytoplasm)
   Genes: leuC [Rv2988c] and leuD [Rv2987c]

4. LEUA, EC 2.3.3.13
   Acetyl-CoA + H2O + 3-Methyl-2-oxobutanoic acid → CoA + alpha-Isopropylmalate  (cytoplasm)
   Genes: leuA [Rv3710]

5. ILVB1, EC 2.2.1.6
   2-Oxobutanoate + Pyruvate → (R)-3-Hydroxy-3-methyl-2-oxopentanoate + CO2  (cytoplasm)
   Genes: ilvB1 [Rv3003c] or (ilvB2 [Rv3470c] and ilvN [Rv3002c])

6. ILVC2, EC 1.1.1.86
   (R)-3-Hydroxy-3-methyl-2-oxopentanoate (ABUT[c]) → (R)-3-Hydroxy-3-methyl-2-oxopentanoate (HMOP[c])  (cytoplasm)
   Genes: ilvC [Rv3001c]

7. ILVC1, EC 1.1.1.86
   (R)-3-Hydroxy-3-methyl-2-oxopentanoate + H+ + NADPH → (R)-2,3-Dihydroxy-3-methylpentanoate + NADP+  (cytoplasm)
   Genes: ilvC [Rv3001c]

8. ILVD1, EC 4.2.1.9
   (R)-2,3-Dihydroxy-3-methylpentanoate → H2O + (S)-3-Methyl-2-oxopentanoic acid  (cytoplasm)
   Genes: ilvD [Rv0189c]